One subsystem of iEco1301_UTI89 (laurashub/BMI206IndividualProject), a genome-scale metabolic model of an organism or community that the file does not name: 15 reactions and 9 genes.

1. murein polymerizing transglycosylase
   2 Undecaprenyl-diphospho-N-acetylmuramoyl-(N-acetylglucosamine)-L-ala-D-glu-meso-2,6-diaminopimeloyl-D-ala-D-ala [cytosol] → 2 H+ [cytosol] + two linked disacharide pentapeptide murein units (uncrosslinked, middle of chain) [periplasm] + 2 Undecaprenyl diphosphate [cytosol]
   Genes: (UTI89_C2873) or (UTI89_C0164) or (UTI89_C3928)

2. murein crosslinking transpeptidase 1A:(A2pm->D-ala) (periplasm)
   two linked disacharide pentapeptide murein units (uncrosslinked, middle of chain) → D-Alanine + two disacharide linked murein units, pentapeptide crosslinked tetrapeptide (A2pm->D-ala) (middle of chain)  (periplasm)
   Genes: (UTI89_C0093) or (UTI89_C0641) or (UTI89_C0164) or (UTI89_C3928)

3. murein D,D-carboxypeptidase (murein5px4p) (periplasm), EC 3.4.16.4
   H2O + two disacharide linked murein units, pentapeptide crosslinked tetrapeptide (A2pm->D-ala) (middle of chain) → D-Alanine + two disacharide linked murein units, tetrapeptide corsslinked tetrapeptide (A2pm->D-ala) (middle of chain)  (periplasm)
   Genes: (UTI89_C0638) or (UTI89_C3650) or (UTI89_C0849)

4. murein L,D-carboxypeptidase (murein5px4p) (periplasm), EC 3.4.17.13
   H2O + two disacharide linked murein units, pentapeptide crosslinked tetrapeptide (A2pm->D-ala) (middle of chain) → D-Alanyl-D-alanine + two disacharide linked murein units, tripeptide crosslinked tetrapeptide (A2pm->D-ala) (middle of chain)  (periplasm)
   Genes: NONE

5. murein crosslinking transpeptidase 1B:(A2pm->A2pm) (periplasm)
   two linked disacharide pentapeptide murein units (uncrosslinked, middle of chain) → D-Alanyl-D-alanine + two disacharide linked murein units, pentapeptide corsslinked tripeptide (A2pm->A2pm) (middle of chain)  (periplasm)
   Genes: (UTI89_C0164) or (UTI89_C3928)

6. murein L,D-carboxypeptidase (murein5px3p) (periplasm), EC 3.4.17.13
   H2O + two disacharide linked murein units, pentapeptide corsslinked tripeptide (A2pm->A2pm) (middle of chain) → D-Alanyl-D-alanine + two disacharide linked murein units, tripeptide crosslinked tripeptide (A2pm->A2pm) (middle of chain)  (periplasm)
   Genes: NONE

7. murein D,D-carboxypeptidase (murein5p5p) (periplasm), EC 3.4.16.4
   H2O + two linked disacharide pentapeptide murein units (uncrosslinked, middle of chain) → D-Alanine + two linked disacharide pentapeptide and tetrapeptide murein units (uncrosslinked, middle of chain)  (periplasm)
   Genes: (UTI89_C0638) or (UTI89_C3650) or (UTI89_C0849)

8. murein D,D-carboxypeptidase (murein5p4p) (periplasm), EC 3.4.16.4
   H2O + two linked disacharide pentapeptide and tetrapeptide murein units (uncrosslinked, middle of chain) → D-Alanine + two linked disacharide tetrapeptide murein units (uncrosslinked, middle of chain)  (periplasm)
   Genes: (UTI89_C0638) or (UTI89_C3650) or (UTI89_C0849)

9. murein L,D-carboxypeptidase (murein4p4p) (periplasm), EC 3.4.17.13
   H2O + two linked disacharide tetrapeptide murein units (uncrosslinked, middle of chain) → D-Alanine + two linked disacharide tetrapeptide and tripeptide murein units (uncrosslinked, middle of chain)  (periplasm)
   Genes: NONE

10. murein L,D-carboxypeptidase (murein4p3p) (periplasm), EC 3.4.17.13
   H2O + two linked disacharide tetrapeptide and tripeptide murein units (uncrosslinked, middle of chain) → D-Alanine + two linked disacharide tripeptide murein units (uncrosslinked, middle of chain)  (periplasm)
   Genes: NONE

11. murein L,D-carboxypeptidase (murein5p5p) (periplasm), EC 3.4.17.13
   H2O + two linked disacharide pentapeptide murein units (uncrosslinked, middle of chain) → D-Alanyl-D-alanine + two linked disacharide pentapeptide and tripeptide murein units (uncrosslinked, middle of chain)  (periplasm)
   Genes: NONE

12. murein D,D-carboxypeptidase (murein5p3p) (periplasm), EC 3.4.16.4
   H2O + two linked disacharide pentapeptide and tripeptide murein units (uncrosslinked, middle of chain) → D-Alanine + two linked disacharide tetrapeptide and tripeptide murein units (uncrosslinked, middle of chain)  (periplasm)
   Genes: (UTI89_C0638) or (UTI89_C3650) or (UTI89_C0849)

13. murein polymerizing transglycosylase 2 (three linked units)
   two linked disacharide pentapeptide murein units (uncrosslinked, middle of chain) [periplasm] + Undecaprenyl-diphospho-N-acetylmuramoyl-(N-acetylglucosamine)-L-ala-D-glu-meso-2,6-diaminopimeloyl-D-ala-D-ala [cytosol] → H+ [cytosol] + three linked disacharide pentapeptide murein units (uncrosslinked, middle of chain) [periplasm] + Undecaprenyl diphosphate [cytosol]
   Genes: (UTI89_C0164) or (UTI89_C2873) or (UTI89_C3928)

14. murein crosslinking transpeptidase 1A:(A2pm->D-ala) (periplasm)
   three linked disacharide pentapeptide murein units (uncrosslinked, middle of chain) → 2 D-Alanine + three disacharide linked murein units (pentapeptide crosslinked tetrapeptide (A2pm->D-ala) tetrapeptide corsslinked tetrapeptide (A2pm->D-ala)) (middle of chain)  (periplasm)
   Genes: (UTI89_C0093) or (UTI89_C0641) or (UTI89_C3928) or (UTI89_C0164)

15. murein D,D-carboxypeptidase (murein5px4px4p) (periplasm), EC 3.4.16.4
   H2O + three disacharide linked murein units (pentapeptide crosslinked tetrapeptide (A2pm->D-ala) tetrapeptide corsslinked tetrapeptide (A2pm->D-ala)) (middle of chain) → D-Alanine + three disacharide linked murein units (tetrapeptide crosslinked tetrapeptide (A2pm->D-ala) and tetrapeptide corsslinked tetrapeptide (A2pm->D-ala)) (middle of chain)  (periplasm)
   Genes: (UTI89_C0638) or (UTI89_C3650) or (UTI89_C0849)

Genes: UTI89_C0093, UTI89_C0641, UTI89_C0164, UTI89_C3928, UTI89_C0638, UTI89_C3650, UTI89_C0849, NONE, UTI89_C2873

Subsystem: Murein Biosynthesis